One subsystem of AGORA2 Staphylococcus aureus RF122, a genome-scale metabolic model of Staphylococcus aureus RF122, version 2.01: 13 reactions and 16 genes.

- N-acetylneuraminate -> N-acetyl-D-mannosamine + Pyruvate in the cytosol. N-Acetylneuraminate lyase (EC 4.1.3.3), encoded by SAB_RS01370.
- N-acetyl-D-mannosamine + ATP -> N-acetyl-D-mannosamine 6-phosphate(2-) + ADP + H+ in the cytosol. N-Acetyl-D-Mannosamine Kinase (EC 2.7.1.60), encoded by SAB_RS01375.
- N-acetyl-D-mannosamine 6-phosphate(2-) <-> N-acetyl-D-glucosamine 6-phosphate(2-) in the cytosol. N-acetylmannosamine 6-phosphate epimerase (EC 5.1.3.9), encoded by SAB_RS01385.
- N-acetyl-D-glucosamine 6-phosphate(2-) + H2O -> Acetate + D-Glucosamine 6-phosphate in the cytosol. N-Acetylglucosamine-6-Phosphate Deacetylase (EC 3.5.1.25), encoded by SAB_RS03535.
- D-Glucosamine 6-phosphate + H2O -> D-Fructose 6-phosphate + Ammonium in the cytosol. Glucosamine-6-Phosphate Deaminase (EC 3.5.99.6), encoded by SAB_RS02845.
- D-Fructose 6-phosphate + L-glutamine -> D-Glucosamine 6-phosphate + L-glutamate in the cytosol. Glutamine-Fructose-6-Phosphate Transaminase (EC 2.6.1.16), encoded by 273036.3.1973.peg.
- H2O + UDP-N-acetyl-alpha-D-glucosamine(2-) <-> N-acetyl-D-mannosamine + H+ + UDP in the cytosol. UDP-N-acetyl-D-glucosamine 2-epimerase (Hydrolysis) (EC 3.2.1.183, 5.1.3.14, 5.1.3.7), encoded by SAB_RS00530 or SAB_RS00575 or SAB_RS10810.
- N-Acetyl-D-glucosamine 1-phosphate + H+ + UTP -> Diphosphate + UDP-N-acetyl-alpha-D-glucosamine(2-) in the cytosol. UDP-N-Acetylglucosamine Diphosphorylase (EC 2.7.7.23), encoded by 273036.3.104_5_4.peg.
- UDP-N-acetyl-alpha-D-glucosamine(2-) <-> UDP-N-acetyl-D-mannosamine in the cytosol. UDP-N-acetylglucosamine 2-epimerase (EC 5.1.3.14), encoded by SAB_RS00530 or SAB_RS00575 or SAB_RS10810.
- UDP-N-acetyl-D-mannosamine + Undecaprenyl diphospho N-acetyl-glucosamine <-> N-Acetyl-beta-D-mannosaminyl-1,4-N-acetyl-D- glucosaminyldiphosphoundecaprenol + H+ + UDP in the cytosol. beta-1,4-N-acetylmannosaminyltransferase (EC 2.4.1.187), encoded by SAB_RS03195.
- H2O + 2 NAD+ + UDP-N-acetyl-D-mannosamine -> 3 H+ + 2 NADH + UDP-N-acetyl-D-mannosaminouronate in the cytosol. UDP-N-acetyl-D-mannosamine oxidoreductase (EC 1.1.1.336), encoded by SAB_RS00570.
- UDP-N-acetyl-alpha-D-glucosamine(2-) <-> UDP-N-acetyl-D-galactosamine(2-) in the cytosol. UDP-N-Acetylglucosamine 4-Epimerase (EC 5.1.3.7), encoded by SAB_RS00380 or SAB_RS00565.
- Phosphoenolpyruvate + UDP-N-acetyl-alpha-D-glucosamine(2-) <-> phosphate + UDP-N-acetyl-3-O-(1-carboxyvinyl)-D-glucosamine in the cytosol. UDP-N-acetylglucosamine 1-carboxyvinyltransferase (EC 2.5.1.7), encoded by SAB_RS10750 or SAB_RS10875.

Subsystem: Aminosugar metabolism